Methane metabolism - Leptolyngbya sp. 15MV
KEGG pathway lepv00680
Organism: Leptolyngbya sp. 15MV (Prokaryotes > Bacteria > Cyanobacteriota > Leptolyngbya)
Projected from a reference pathway through KEGG orthologs, so not all of it need apply to this organism.
Only part of this genome's gene assignments is listed here.
Class: Metabolism > Energy metabolism

Methane is metabolized principally by methanotrophs and methanogens in the global carbon cycle. Methanotrophs consume methane as the only source of carbon, while methanogens produce methane as a metabolic byproduct. Methylotrophs, which are microorganisms that can obtain energy for growth by oxidizing one-carbon compounds, such as methanol and methane, are situated between methanotrophs and methanogens. Methanogens can obtain energy for growth by converting a limited number of substrates to methane under anaerobic conditions. Three types of methanogenic pathways are known: CO2 to methane, methanol to methane, and acetate to methane. Methanogens use 2-mercaptoethanesulfonate (CoM; coenzyme M) as the terminal methyl carrier in methanogenesis and have four enzymes for CoM biosynthesis. Coenzyme B-Coenzyme M heterodisulfide reductase (Hdr), requiring for the final reaction steps of methanogenic pathway, is divided into two types: cytoplasmic HdrABC in most methanogens and membrane-bound HdrED in Methanosarcina species. In methanotrophs and methyltrophs methane is oxidized to form formaldehyde, which is at the diverging point for further oxidation to CO2 for energy source and assimilation for biosynthesis. There are three pathways that convert formaldehyde to C2 or C3 compounds: serine pathway, ribulose monophosphate pathway, and xylulose monophosphate pathway. The first two pathways are found in prokaryotes and the third is found in yeast. As a special case of methylotrophs, various amines can be used as carbon sources in trimethylamine metabolism.

Serine biosynthesis, glycerate-3P => serine (module M00020, partly present):
1. 3-Phospho-D-glycerate => 3-Phosphonooxypyruvate. 3-Phospho-D-glycerate + NAD+ <=> 3-Phosphonooxypyruvate + NADH + H+ (R01513, EC 1.1.1.95). Catalysed by D-3-phosphoglycerate dehydrogenase / 2-oxoglutarate reductase: J4558_27010.
2. 3-Phosphonooxypyruvate => O-Phospho-L-serine. Reaction R04173.
3. O-Phospho-L-serine => L-Serine. O-Phospho-L-serine + H2O <=> L-Serine + Orthophosphate (R00582, EC 3.1.3.3). Catalysed by phosphoserine phosphatase: serB (J4558_03855).

Further reactions:
- Glycine => L-Serine. 5,10-Methylenetetrahydrofolate + Glycine + H2O <=> Tetrahydrofolate + L-Serine (R00945, EC 2.1.2.1). Catalysed by glycine hydroxymethyltransferase: J4558_04540.
- L-Serine => Hydroxypyruvate. L-Serine + Glyoxylate <=> Hydroxypyruvate + Glycine (R00588, EC 2.6.1.45). Catalysed by alanine-glyoxylate transaminase / serine-glyoxylate transaminase / serine-pyruvate transaminase: J4558_12935.
- D-Glycerate => 2-Phospho-D-glycerate. D-Glycerate + ATP <=> 2-Phospho-D-glycerate + ADP (R08572, EC 2.7.1.165). Catalysed by glycerate 2-kinase: J4558_23520.
- Oxaloacetate => (S)-Malate. (S)-Malate + NAD+ <=> Oxaloacetate + NADH + H+ (R00342, EC 1.1.1.37). Catalysed by malate dehydrogenase: J4558_09355.
- Acetyl phosphate <=> Acetyl-CoA. Acetyl-CoA + Orthophosphate <=> CoA + Acetyl phosphate (R00230, EC 2.3.1.8). Catalysed by phosphate acetyltransferase: J4558_22770.
- Acetate <=> Acetyl-CoA. ATP + Acetate + CoA <=> AMP + Diphosphate + Acetyl-CoA (R00235, EC 6.2.1.1). Catalysed by acetyl-CoA synthetase: acs (J4558_03475), acs (J4558_18660).
- (2R)-3-Sulfolactate => 3-Sulfopyruvate. (2R)-3-Sulfolactate + NAD+ <=> 3-Sulfopyruvate + NADH + H+ (R07136, EC 1.1.1.37). Catalysed by malate dehydrogenase: J4558_09355.
- D-Fructose 1,6-bisphosphate => D-Fructose 6-phosphate. D-Fructose 1,6-bisphosphate + H2O <=> D-Fructose 6-phosphate + Orthophosphate (R00762, EC 3.1.3.11). Catalysed by fructose-1,6-bisphosphatase II / sedoheptulose-1,7-bisphosphatase: glpX (J4558_04085), glpX (J4558_21860).
- D-Fructose 6-phosphate => D-Fructose 1,6-bisphosphate. ATP + D-Fructose 6-phosphate <=> ADP + D-Fructose 1,6-bisphosphate (R00756, EC 2.7.1.11). Catalysed by ATP-dependent phosphofructokinase / diphosphate-dependent phosphofructokinase: coxB (J4558_26555).
- L-Serine => 5,10-Methylenetetrahydromethanopterin. L-Serine + 5,6,7,8-Tetrahydromethanopterin <=> 5,10-Methylenetetrahydromethanopterin + Glycine + H2O (R09099, EC 2.1.2.1). Catalysed by glycine hydroxymethyltransferase: J4558_04540.
- 2-Phospho-D-glycerate <=> 3-Phospho-D-glycerate (R01518, EC 5.4.2.11). Catalysed by 2,3-bisphosphoglycerate-dependent phosphoglycerate mutase: gpmA (J4558_02475).
- Formate => CO2. Formate + NAD+ <=> H+ + CO2 + NADH (R00519, EC 1.17.1.9). Catalysed by formate dehydrogenase major subunit: fdhF (J4558_09065); formate dehydrogenase iron-sulfur subunit: fdh3B (J4558_17205), J4558_24315; formate dehydrogenase subunit gamma: J4558_17210.
- S-(Hydroxymethyl)glutathione => S-Formylglutathione. S-(Hydroxymethyl)glutathione + NAD+ <=> S-Formylglutathione + NADH + H+ (R06983, EC 1.1.1.284). Catalysed by S-(hydroxymethyl)glutathione dehydrogenase / alcohol dehydrogenase: J4558_00640.
- S-Formylglutathione => Formate. S-Formylglutathione + H2O <=> Formate + Glutathione (R00527, EC 3.1.2.12). Catalysed by S-formylglutathione hydrolase: fghA (J4558_05450).
